One subsystem of Ectocarpus_Saccharina_orthofinder (natJimenez/eukaryo_methods), a genome-scale metabolic model of an organism or community that the file does not name: 5 reactions and 9 genes.

reaction | equation | compartment | EC | gene rule | PMID
galactose-1-epimerase | β-D-galactose <=> α-D-galactose | cytosol | - | CBJ26486.1 | -
galactokinase | α-D-galactose + ATP <=> H+ + α-D-galactose 1-phosphate + ADP | cytosol | - | (CBJ31145.1) or (CBN77298.1) | -
UDPglucose:alpha-D-galactose-1-phosphate uridylyltransferase | UDP-α-D-glucose + α-D-galactose 1-phosphate <=> UDP-α-D-galactose + α-D-glucopyranose 1-phosphate | cytosol | - | CBJ33963.1 | -
UDP-glucose 4-epimerase | UDP-α-D-glucose <=> UDP-α-D-galactose | cytosol | - | (CBN78578.1) or (CBJ31145.1) or (CBN77298.1) | -
phosphoglucomutase | α-D-glucopyranose 1-phosphate <=> D-glucopyranose 6-phosphate | cytosol | - | (CBN79734.1) or (CBJ29496.1) or (CBJ48481.1) or (CBJ31711.1) | -

Subsystem: D-galactose degradation V (Leloir pathway)